Unassigned in Escherichia coli str. K-12 substr. MG1655
Subsystem of eco_cellfree (igem2016-uoft-drylab/gol_FBA), a genome-scale metabolic model of Escherichia coli str. K-12 substr. MG1655. It holds 27 reactions and 34 genes.

1. aconitate isomerase (spontaneous), EC 5.3.3.7
   trans-Aconitate <-> cis-Aconitate  (all)
   Genes: none (spontaneous)

2. Trans-aconitate methyltransferase, EC 2.1.1.144
   trans-Aconitate + S-Adenosyl-L-methionine -> S-Adenosyl-L-homocysteine + E-3-carboxy-2-pentenedioate 6-methyl ester  (all)
   Genes: tam [b1519]

3. apolipoprotein N-acyltransferase (phosphatidylethanolamine, periplasm)
   phosphatidylethanolamine (dihexadecanoyl, n-C16:0) + applipoprotein -> 2-Acyl-sn-glycero-3-phosphoethanolamine (n-C16:0) + lipoprotein  (all)
   Genes: lnt [b0657] and lpp [b1677]

4. apolipoprotein N-acyltransferase (phosphatidylglycerol, periplasm)
   Phosphatidylglycerol (dihexadecanoyl, n-C16:0) + applipoprotein -> 2-Acyl-sn-glycero-3-phosphoglycerol (n-C16:0) + lipoprotein  (all)
   Genes: lnt [b0657] and lpp [b1677]

5. ATP maintenance requirement, EC 3.6.1.15, 3.6.1.3, 3.6.1.5
   H2O + ATP -> ADP + H+ + Phosphate  (all)

6. catalase, EC 1.11.1.6
   2 Hydrogen peroxide -> 2 H2O + O2  (all)
   Genes: katE [b1732] or katG [b3942] Closed in the default model.

7. Carbamate kinase, EC 2.7.2.2
   ATP + CO2 + Ammonium <-> ADP + 2 H+ + Carbamoyl phosphate  (all)
   Genes: ybcF [b0521] or yahI [b0323] or yqeA [b2874]

8. choline dehydrogenase, EC 1.1.99.1
   Choline + NAD+ -> H+ + NADH + Betaine aldehyde  (all)
   Genes: betA [b0311]

9. betaine-aldehyde dehydrogenase, EC 1.2.1.8
   H2O + Betaine aldehyde + NAD+ -> 2 H+ + Glycine betaine + NADH  (all)
   Genes: betB [b0312]

10. betaine-aldehyde dehydrogenase, EC 1.2.1.8
   H2O + NADP+ + Betaine aldehyde -> 2 H+ + Glycine betaine + NADPH  (all)
   Genes: betB [b0312]

11. Cyanide sulfurtransferase, EC 2.8.1.1
   Thiosulfate + Hydrogen cyanide -> Sulfite + H+ + Thiocyanate  (all)
   Genes: glpE [b3425]

12. DsbA protein reoxidation reaction (aerobic)
   Ubiquinone-8 + periplasmic protein disulfide isomerase I (reduced) -> Ubiquinol-8 + periplasmic protein disulfide isomerase I (oxidized)  (all)
   Genes: dsbA [b3860] and dsbB [b1185]

13. DsbA protein reoxidation reaction (anaerobic)
   periplasmic protein disulfide isomerase I (reduced) + Menaquinone 8 -> periplasmic protein disulfide isomerase I (oxidized) + Menaquinol 8  (all)
   Genes: dsbA [b3860] and dsbB [b1185]

14. DsbC:glutathione thiotransferase
   protein disulfide isomerase II (oxidized) + 2 Reduced glutathione -> protein disulfide isomerase II (reduced) + Oxidized glutathione  (all)
   Genes: dsbC [b2893]

15. DsbD reductase
   fused thiol:disulfide interchange protein (oxidized) + Reduced thioredoxin -> fused thiol:disulfide interchange protein (reduced) + Oxidized thioredoxin  (all)
   Genes: (dsbD [b4136] and trxC [b2582]) or (dsbD [b4136] and trxA [b3781])

16. DsbG:glutathione thiotransferase
   periplasmic disulfide isomerase/thiol-disulphide oxidase (oxidized) + 2 Reduced glutathione -> periplasmic disulfide isomerase/thiol-disulphide oxidase (reduced) + Oxidized glutathione  (all)
   Genes: dsbG [b0604]

17. flavodoxin reductase (NADPH)
   NADPH + 2 flavodoxin semi oxidized -> NADP+ + 2 Flavodoxin reduced + H+  (all)
   Genes: (fldA [b0684] and fpr [b3924]) or (fldB [b2895] and fpr [b3924])

18. glutaredoxin reductase, EC 1.8.4.2
   2 Reduced glutathione + glutaredoxin (oxidized) -> Oxidized glutathione + glutaredoxin (reduced)  (all)
   Genes: grxB [b1064] or grxC [b3610] or grxD [b1654] or grxA [b0849]

19. glutathione peridoxase, EC 1.11.1.9
   Hydrogen peroxide + 2 Reduced glutathione -> 2 H2O + Oxidized glutathione  (all)
   Genes: btuE [b1710]

20. HCO3 equilibration reaction, EC 4.2.1.1
   H2O + CO2 <-> Bicarbonate + H+  (all)
   Genes: can [b0126] or cynT [b0339]

21. oxamate transcarbamoylase, EC 2.1.3.5
   Phosphate + Oxalureate -> Oxamate + Carbamoyl phosphate  (all)

22. Phosphonate hydrogenase (periplasm)
   H2O + Phosphonate -> Phosphate + H2  (all)
   Genes: phoA [b0383]

23. Selenophosphate synthase, EC 2.7.9.3
   H2O + ATP + Selenide -> AMP + Phosphate + Selenophosphate  (all)
   Genes: selD [b1764]

24. superoxide dismutase, EC 1.15.1.1
   2 H+ + 2 Superoxide anion -> Hydrogen peroxide + O2  (all)
   Genes: sodA [b3908] or sodB [b1656] Closed in the default model.

25. superoxide dismutase, EC 1.15.1.1
   2 H+ + 2 Superoxide anion -> O2 + Hydrogen peroxide  (all)
   Genes: sodC [b1646] Closed in the default model.

26. hydrogen peroxide reductase (thioredoxin), EC 1.11.1.15, 1.11.1.16
   Reduced thioredoxin + Hydrogen peroxide -> 2 H2O + Oxidized thioredoxin  (all)
   Genes: (bcp [b2480] and trxA [b3781]) or (bcp [b2480] and trxC [b2582]) or btuE [b1710]

27. uricase, EC 1.7.3.3
   2 H2O + Urate + O2 -> CO2 + Allantoin + Hydrogen peroxide  (all)

Genes: tam, lnt, lpp, betB, katE, katG, ybcF, yahI, yqeA, betA, glpE, dsbA, dsbB, dsbC, dsbD, trxC, trxA, dsbG, fldA, fpr, fldB, grxB, grxC, grxD, grxA, btuE, can, cynT, phoA, selD, sodA, sodB, sodC, bcp